AGORA2 Lactococcus garvieae UNIUD074: Flavonoid, isoflavonoid, and polyphenol metabolism
Organism: Lactococcus garvieae UNIUD074
14 reactions and 11 genes.
Reactions are grouped by the subsystem they have in other AGORA2 strains.

1. S-Adenosyl-L-methionine:zymosterol C-methyltransferase
   S-Adenosyl-L-methionine + zymosterol <=> S-Adenosyl-L-homocysteine + Fecosterol + H+  (cytoplasm)
   Genes: WP_004256396.1 or GEQ_RS0106395

2. S-Adenosyl-L-methionine: Cycloartenol Methyltransferase
   S-Adenosyl-L-methionine + Cycloartenol <=> 24-Methylenecycloartanol + S-Adenosyl-L-homocysteine + H+  (cytoplasm)
   Genes: WP_004256396.1 or GEQ_RS0106395

3. S-Adenosyl-L-methionine:5,7,4-trihydroxyflavone 4-O-methyltransferase
   S-Adenosyl-L-methionine + Apigenin <=> Acacetin + S-Adenosyl-L-homocysteine + H+  (cytoplasm)
   Genes: GEQ_RS0100525 or I6G86_RS08535

4. Deoxylimonate A-ring-lactonohydrolase
   Deoxylimonate + H2O <=> Deoxylimononic acid D-ring-lactone + H+  (cytoplasm)
   Genes: GEQ_RS0109320

5. hydroxycinnamoyl-CoA:anthocyanidin 3,5-diglucoside 5-O-glucoside-6-O-hydroxycinnamoyltransferase
   Caffeoyl-CoA + Pelargonidin 3,5-di-beta-D-glucoside <=> CoA + H+ + Pelargonidin 3-glucoside 5-caffeoylglucoside  (cytoplasm)
   Genes: GEQ_RS0102260

6. hydroxycinnamoyl-CoA:anthocyanidin 3,5-diglucoside 5-O-glucoside-6-O-hydroxycinnamoyltransferase
   Caffeoyl-CoA + Delphinidin 3,5-diglucoside <=> CoA + Delphinidin 3-glucoside 5-caffoyl-glucoside + H+  (cytoplasm)
   Genes: GEQ_RS0102260

7. hydroxycinnamoyl-CoA:anthocyanidin 3,5-diglucoside 5-O-glucoside-6-O-hydroxycinnamoyltransferase
   4-coumaroyl-CoA(4-) + Pelargonidin 3,5-di-beta-D-glucoside <=> Pelargonidin 3-O-beta-D-glucoside 5-O-(6-coumaroyl-beta-D-glucoside) + CoA  (cytoplasm)
   Genes: GEQ_RS0102260

8. hydroxycinnamoyl-CoA:anthocyanidin 3,5-diglucoside 5-O-glucoside-6-O-hydroxycinnamoyltransferase
   4-coumaroyl-CoA(4-) + Delphinidin 3,5-diglucoside <=> Delphinidin 3-O-beta-D-glucoside 5-O-(6-coumaroyl-beta-D-glucoside) + CoA  (cytoplasm)
   Genes: GEQ_RS0102260

9. hydroxycinnamoyl-CoA:anthocyanidin 3,5-diglucoside 5-O-glucoside-6-O-hydroxycinnamoyltransferase
   Caffeoyl-CoA + Cyanin <=> Cyanidin 3-glucoside 5-caffeoylglucoside + CoA + H+  (cytoplasm)
   Genes: GEQ_RS0102260

10. hydroxycinnamoyl-CoA:anthocyanidin 3,5-diglucoside 5-O-glucoside-6-O-hydroxycinnamoyltransferase
   4-coumaroyl-CoA(4-) + Cyanin <=> Cyanidin 3-O-beta-D-glucoside 5-O-(6-coumaroyl-beta-D-glucoside) + CoA  (cytoplasm)
   Genes: GEQ_RS0102260

11. thiomorpholine-3-carboxylate:NADP+ 5,6-oxidoreductase
   NADP+ + Thiomorpholine 3-carboxylate <=> 3,4-Dehydrothiomorpholine-3-carboxylate + H+ + NADPH  (cytoplasm)
   Genes: WP_003133859.1

12. thiomorpholine-3-carboxylate:NAD+ 5,6-oxidoreductase
   NAD+ + Thiomorpholine 3-carboxylate <=> 3,4-Dehydrothiomorpholine-3-carboxylate + H+ + NADH  (cytoplasm)
   Genes: WP_003133859.1

13. violaxanthin-neoxanthin isomerase (epoxide-opening)
   Violaxanthin <=> Neoxanthin  (cytoplasm)
   Genes: I6G86_RS09715 or I6G86_RS09530 or GEQ_RS0109340 or I6G86_RS00795

14. violaxanthin-neoxanthin isomerase (epoxide-opening)
   9-cis-Neoxanthin <=> 9-cis-Violaxanthin  (cytoplasm)
   Genes: I6G86_RS09715 or I6G86_RS09530 or GEQ_RS0109340 or I6G86_RS00795